A KEGG organism pathway
Organism: Clostridium perfringens SM101 (Prokaryotes > Bacteria > Clostridia > Clostridium)
The steps and any description are KEGG's general ones. This genome's genes are matched to them by orthology.

[Reaction sequence 1]
(1) Glycerone phosphate <=> D-Glyceraldehyde 3-phosphate. D-Glyceraldehyde 3-phosphate <=> Glycerone phosphate (R01015, EC 5.3.1.1). Catalysed by triosephosphate isomerase (TIM): tpiA (CPR_1299).
(2) D-Glyceraldehyde 3-phosphate <=> 3-Phospho-D-glyceroyl phosphate. D-Glyceraldehyde 3-phosphate + Orthophosphate + NAD+ <=> 3-Phospho-D-glyceroyl phosphate + NADH + H+ (R01061, EC 1.2.1.12). Catalysed by glyceraldehyde 3-phosphate dehydrogenase (phosphorylating): gap (CPR_1301).
(3) 3-Phospho-D-glyceroyl phosphate <=> 3-Phospho-D-glycerate. ATP + 3-Phospho-D-glycerate <=> ADP + 3-Phospho-D-glyceroyl phosphate (R01512, EC 2.7.2.3). Catalysed by phosphoglycerate kinase: pgk (CPR_1300).
(4) 3-Phospho-D-glycerate <=> 2-Phospho-D-glycerate. 2-Phospho-D-glycerate <=> 3-Phospho-D-glycerate (R01518, EC 5.4.2.12). Catalysed by 2,3-bisphosphoglycerate-independent phosphoglycerate mutase: gpmI (CPR_1298).
(5) 2-Phospho-D-glycerate <=> Phosphoenolpyruvate. 2-Phospho-D-glycerate <=> Phosphoenolpyruvate + H2O (R00658, EC 4.2.1.11). Catalysed by enolase 1/2/3: eno (CPR_1295).
(6) Phosphoenolpyruvate => Pyruvate. ATP + Pyruvate <=> ADP + Phosphoenolpyruvate (R00200, EC 2.7.1.40). Catalysed by pyruvate kinase: pyk_1 (CPR_0342), CPR_1103, pyk (CPR_2116).

[Reaction sequence 2]
(1) D-Fructose 6-phosphate + D-Glyceraldehyde 3-phosphate <=> D-Erythrose 4-phosphate + D-Xylulose 5-phosphate (R01067, EC 2.2.1.1). Catalysed by transketolase: CPR_0287, CPR_0288.
(2) D-Erythrose 4-phosphate + D-Fructose 6-phosphate <=> Sedoheptulose 7-phosphate + D-Glyceraldehyde 3-phosphate. Sedoheptulose 7-phosphate + D-Glyceraldehyde 3-phosphate <=> D-Erythrose 4-phosphate + D-Fructose 6-phosphate (R08575, EC 2.2.1.2). Catalysed by transaldolase: CPR_0683.
(3) Sedoheptulose 7-phosphate + D-Glyceraldehyde 3-phosphate <=> D-Ribose 5-phosphate + D-Xylulose 5-phosphate (R01641, EC 2.2.1.1). Catalysed by transketolase: CPR_0287, CPR_0288.
(4) D-Xylulose 5-phosphate <=> D-Ribulose 5-phosphate. D-Ribulose 5-phosphate <=> D-Xylulose 5-phosphate (R01529, EC 5.1.3.1). Catalysed by ribulose-phosphate 3-epimerase: rpe (CPR_1707).
(5) D-Ribulose 5-phosphate <=> D-Ribose 5-phosphate. D-Ribose 5-phosphate <=> D-Ribulose 5-phosphate (R01056, EC 5.3.1.6). Catalysed by ribose 5-phosphate isomerase B: rpiB (CPR_2173).

[Reaction sequence 3]
(1) L-Glutamate => L-Glutamyl 5-phosphate. ATP + L-Glutamate <=> ADP + L-Glutamyl 5-phosphate (R00239, EC 2.7.2.11). Catalysed by glutamate 5-kinase: proB (CPR_2583).
(2) L-Glutamyl 5-phosphate => L-Glutamate 5-semialdehyde. L-Glutamate 5-semialdehyde + Orthophosphate + NADP+ <=> L-Glutamyl 5-phosphate + NADPH + H+ (R03313, EC 1.2.1.41). Catalysed by glutamate-5-semialdehyde dehydrogenase: proA (CPR_2582).
(3) L-Glutamate 5-semialdehyde => (S)-1-Pyrroline-5-carboxylate. L-Glutamate 5-semialdehyde <=> (S)-1-Pyrroline-5-carboxylate + H2O (R03314). Non-enzymatic.
(4) (S)-1-Pyrroline-5-carboxylate => L-Proline. L-Proline + NADP+ <=> (S)-1-Pyrroline-5-carboxylate + NADPH + H+ (R01251, EC 1.5.1.2). Catalysed by pyrroline-5-carboxylate reductase: proC (CPR_2647).

[Reaction sequence 4]
(1) L-Serine => O-Acetyl-L-serine. L-Serine + Acetyl-CoA <=> O-Acetyl-L-serine + CoA (R00586, EC 2.3.1.30). Catalysed by serine O-acetyltransferase: CPR_0457, cysE (CPR_1321).
(2) O-Acetyl-L-serine + Hydrogen sulfide => L-Cysteine. O-Acetyl-L-serine + Hydrogen sulfide <=> L-Cysteine + Acetate (R00897, EC 2.5.1.47). Catalysed by cysteine synthase: CPR_0166, cysK (CPR_1322).

[Reaction sequence 5 (genes listed for only part of it)]
(1) L-Aspartate => 4-Phospho-L-aspartate. ATP + L-Aspartate <=> ADP + 4-Phospho-L-aspartate (R00480, EC 2.7.2.4). Catalysed by aspartate kinase: CPR_1650.
(2) 4-Phospho-L-aspartate => L-Aspartate 4-semialdehyde. L-Aspartate 4-semialdehyde + Orthophosphate + NADP+ <=> 4-Phospho-L-aspartate + NADPH + H+ (R02291, EC 1.2.1.11). Catalysed by aspartate-semialdehyde dehydrogenase: asd (CPR_1871).
(3) L-Aspartate 4-semialdehyde => (2S,4S)-4-Hydroxy-2,3,4,5-tetrahydrodipicolinate. L-Aspartate 4-semialdehyde + Pyruvate <=> (2S,4S)-4-Hydroxy-2,3,4,5-tetrahydrodipicolinate + H2O (R10147, EC 4.3.3.7). Catalysed by 4-hydroxy-tetrahydrodipicolinate synthase: dapA (CPR_1872).
(4) (2S,4S)-4-Hydroxy-2,3,4,5-tetrahydrodipicolinate => 2,3,4,5-Tetrahydrodipicolinate. 2,3,4,5-Tetrahydrodipicolinate + NAD+ + H2O <=> (2S,4S)-4-Hydroxy-2,3,4,5-tetrahydrodipicolinate + NADH + H+ (R04198, EC 1.17.1.8). Catalysed by 4-hydroxy-tetrahydrodipicolinate reductase: dapB (CPR_1873). Alternatively: 2,3,4,5-Tetrahydrodipicolinate + NADP+ + H2O <=> (2S,4S)-4-Hydroxy-2,3,4,5-tetrahydrodipicolinate + NADPH + H+ (R04199, EC 1.17.1.8). Catalysed by 4-hydroxy-tetrahydrodipicolinate reductase: dapB.
(5) 2,3,4,5-Tetrahydrodipicolinate => N-Succinyl-2-L-amino-6-oxoheptanedioate. Succinyl-CoA + 2,3,4,5-Tetrahydrodipicolinate + H2O <=> CoA + N-Succinyl-2-L-amino-6-oxoheptanedioate (R04365, EC 2.3.1.117). Catalysed by 2,3,4,5-tetrahydropyridine-2,6-dicarboxylate N-succinyltransferase: CPR_1876.
(6) N-Succinyl-2-L-amino-6-oxoheptanedioate => N-Succinyl-LL-2,6-diaminoheptanedioate. Reaction R04475. No gene is listed for this step.
(7) N-Succinyl-LL-2,6-diaminoheptanedioate => LL-2,6-Diaminoheptanedioate. N-Succinyl-LL-2,6-diaminoheptanedioate + H2O <=> Succinate + LL-2,6-Diaminoheptanedioate (R02734, EC 3.5.1.18). Catalysed by succinyl-diaminopimelate desuccinylase: CPR_1231.
(8) LL-2,6-Diaminoheptanedioate <=> meso-2,6-Diaminoheptanedioate (R02735, EC 5.1.1.7). Catalysed by diaminopimelate epimerase: dapF (CPR_1814).
(9) meso-2,6-Diaminoheptanedioate => L-Lysine. meso-2,6-Diaminoheptanedioate <=> L-Lysine + CO2 (R00451, EC 4.1.1.20). Catalysed by diaminopimelate decarboxylase: lysA (CPR_0562).

[Reaction sequence 6 (genes listed for only part of it)]
(1) Phosphoenolpyruvate + D-Erythrose 4-phosphate => 2-Dehydro-3-deoxy-D-arabino-heptonate 7-phosphate. Phosphoenolpyruvate + D-Erythrose 4-phosphate + H2O <=> 2-Dehydro-3-deoxy-D-arabino-heptonate 7-phosphate + Orthophosphate (R01826, EC 2.5.1.54). Catalysed by 3-deoxy-7-phosphoheptulonate synthase: aroF (CPR_0688).
(2) 2-Dehydro-3-deoxy-D-arabino-heptonate 7-phosphate => 3-Dehydroquinate. 2-Dehydro-3-deoxy-D-arabino-heptonate 7-phosphate <=> 3-Dehydroquinate + Orthophosphate (R03083, EC 4.2.3.4). Catalysed by 3-dehydroquinate synthase: aroB (CPR_0689).
(3) 3-Dehydroquinate => 3-Dehydroshikimate. 3-Dehydroquinate <=> 3-Dehydroshikimate + H2O (R03084, EC 4.2.1.10). Catalysed by 3-dehydroquinate dehydratase II: aroQ (CPR_0695).
(4) 3-Dehydroshikimate => Shikimate. Reaction R02413. No gene is listed for this step.
(5) Shikimate => Shikimate 3-phosphate. ATP + Shikimate <=> ADP + Shikimate 3-phosphate (R02412, EC 2.7.1.71). Catalysed by shikimate kinase: aroK (CPR_0694).
(6) Shikimate 3-phosphate => 5-O-(1-Carboxyvinyl)-3-phosphoshikimate. Phosphoenolpyruvate + Shikimate 3-phosphate <=> Orthophosphate + 5-O-(1-Carboxyvinyl)-3-phosphoshikimate (R03460, EC 2.5.1.19). Catalysed by 3-phosphoshikimate 1-carboxyvinyltransferase: aroA (CPR_0690).
(7) 5-O-(1-Carboxyvinyl)-3-phosphoshikimate => Chorismate. 5-O-(1-Carboxyvinyl)-3-phosphoshikimate <=> Chorismate + Orthophosphate (R01714, EC 4.2.3.5). Catalysed by chorismate synthase: aroC (CPR_0691).

[Reaction sequence 7 (genes listed for only part of it)]
(1) L-Methionine => S-Adenosyl-L-methionine. Orthophosphate + Diphosphate + S-Adenosyl-L-methionine <=> ATP + L-Methionine + H2O (R00177, EC 2.5.1.6). Catalysed by S-adenosylmethionine synthetase: metK (CPR_2145).
(2) S-Adenosyl-L-methionine => S-Adenosyl-L-homocysteine. Reaction R10404. No gene is listed for this step.
(3) S-Adenosyl-L-homocysteine => S-Ribosyl-L-homocysteine. S-Adenosyl-L-homocysteine + H2O <=> S-Ribosyl-L-homocysteine + Adenine (R00194, EC 3.2.2.9). Catalysed by adenosylhomocysteine nucleosidase: mtnN (CPR_0066).
(4) S-Ribosyl-L-homocysteine => L-Homocysteine. S-Ribosyl-L-homocysteine <=> (S)-4,5-Dihydroxypentane-2,3-dione + L-Homocysteine (R01291, EC 4.4.1.21). Catalysed by S-ribosylhomocysteine lyase: luxS (CPR_0167).
(5) L-Homocysteine => L-Cystathionine. Reaction R10305. No gene is listed for this step.
(6) L-Cystathionine => L-Cysteine. Reaction R01001. No gene is listed for this step.

[Reaction sequence 8 (genes listed for only part of it)]
(1) D-Ribulose 5-phosphate + Formaldehyde <=> D-arabino-Hex-3-ulose 6-phosphate. Reaction R05338. No gene is listed for this step.
(2) D-arabino-Hex-3-ulose 6-phosphate <=> D-Fructose 6-phosphate. Reaction R05339. No gene is listed for this step.
(3) D-Fructose 6-phosphate <=> D-Fructose 1,6-bisphosphate. ATP + D-Fructose 6-phosphate <=> ADP + D-Fructose 1,6-bisphosphate (R00756, EC 2.7.1.11). Catalysed by 6-phosphofructokinase 1: pfkA (CPR_0341); ATP-dependent phosphofructokinase / diphosphate-dependent phosphofructokinase: CPR_1203, CPR_1446.
(4) D-Fructose 1,6-bisphosphate <=> D-Glyceraldehyde 3-phosphate. D-Fructose 1,6-bisphosphate <=> Glycerone phosphate + D-Glyceraldehyde 3-phosphate (R01068, EC 4.1.2.13). Catalysed by fructose-bisphosphate aldolase, class II: fba (CPR_1350).

[Further reactions]
* 3-Methyl-2-oxobutanoic acid <=> L-Valine. L-Valine + 2-Oxoglutarate <=> 3-Methyl-2-oxobutanoic acid + L-Glutamate (R01214, EC 2.6.1.42). Catalysed by branched-chain amino acid aminotransferase: ilvE (CPR_1501).
* (S)-3-Methyl-2-oxopentanoic acid <=> L-Isoleucine. L-Isoleucine + 2-Oxoglutarate <=> (S)-3-Methyl-2-oxopentanoic acid + L-Glutamate (R02199, EC 2.6.1.42). Catalysed by branched-chain amino acid aminotransferase: ilvE.
* L-Cystathionine => L-Homocysteine. L-Cystathionine + H2O <=> L-Homocysteine + Ammonia + Pyruvate (R01286, EC 4.4.1.13). Catalysed by cysteine-S-conjugate beta-lyase: metC (CPR_0165).
* L-Homocysteine => L-Methionine. 5-Methyltetrahydrofolate + L-Homocysteine <=> Tetrahydrofolate + L-Methionine (R00946, EC 2.1.1.13). Catalysed by 5-methyltetrahydrofolate--homocysteine methyltransferase: CPR_1406.
* L-Threonine => 2-Oxobutanoate. L-Threonine <=> 2-Oxobutanoate + Ammonia (R00996, EC 4.3.1.19). Catalysed by threonine dehydratase: tdcB (CPR_1181).
* Carbamoyl phosphate + L-Ornithine => L-Citrulline. Carbamoyl phosphate + L-Ornithine <=> Orthophosphate + L-Citrulline (R01398, EC 2.1.3.3). Catalysed by ornithine carbamoyltransferase: argF (CPR_0158).
* 3-Phospho-D-glycerate <=> 3-Phosphonooxypyruvate. 3-Phospho-D-glycerate + NAD+ <=> 3-Phosphonooxypyruvate + NADH + H+ (R01513, EC 1.1.1.95). Catalysed by D-3-phosphoglycerate dehydrogenase / 2-oxoglutarate reductase: CPR_0064.
* Chorismate <=> Prephenate (R01715, EC 5.4.99.5). Catalysed by chorismate mutase: CPR_1404.
* Phenylpyruvate => L-Phenylalanine. L-Phenylalanine + 2-Oxoglutarate <=> Phenylpyruvate + L-Glutamate (R00694, EC 2.6.1.1). Catalysed by aspartate aminotransferase: aspB (CPR_1642).
* 3-(4-Hydroxyphenyl)pyruvate => L-Tyrosine. L-Tyrosine + 2-Oxoglutarate <=> 3-(4-Hydroxyphenyl)pyruvate + L-Glutamate (R00734, EC 2.6.1.1). Catalysed by aspartate aminotransferase: aspB.
* D-Ribose 5-phosphate => 5-Phospho-alpha-D-ribose 1-diphosphate. ATP + D-Ribose 5-phosphate <=> AMP + 5-Phospho-alpha-D-ribose 1-diphosphate (R01049, EC 2.7.6.1). Catalysed by ribose-phosphate pyrophosphokinase: prs (CPR_1519), prsA (CPR_2498).
* L-Histidinol phosphate => L-Histidinol. L-Histidinol phosphate + H2O <=> L-Histidinol + Orthophosphate (R03013, EC 3.1.3.15). Catalysed by histidinol-phosphatase (PHP family): CPR_1040, hisK (CPR_1128), CPR_1849.
* L-Aspartate <=> Oxaloacetate. L-Aspartate + 2-Oxoglutarate <=> Oxaloacetate + L-Glutamate (R00355, EC 2.6.1.1). Catalysed by aspartate aminotransferase: aspB.
* L-Aspartate => L-Alanine. L-Aspartate <=> L-Alanine + CO2 (R00397, EC 4.1.1.12). Catalysed by aspartate 4-decarboxylase: CPR_0327.
* L-Aspartate => L-Asparagine. ATP + L-Aspartate + Ammonia <=> AMP + Diphosphate + L-Asparagine (R00483, EC 6.3.1.1). Catalysed by aspartate--ammonia ligase: asnA (CPR_1945).
* L-Glutamate => L-Glutamine. ATP + L-Glutamate + Ammonia <=> ADP + Orthophosphate + L-Glutamine (R00253, EC 6.3.1.2). Catalysed by glutamine synthetase: CPR_2573.
* L-Glutamine => L-Glutamate. 2 L-Glutamate + NADP+ <=> L-Glutamine + 2-Oxoglutarate + NADPH + H+ (R00114, EC 1.4.1.13). Catalysed by glutamate synthase (NADPH) small chain: gltA (CPR_1263), CPR_2073, CPR_2463.
* Glycine <=> L-Serine. 5,10-Methylenetetrahydrofolate + Glycine + H2O <=> Tetrahydrofolate + L-Serine (R00945, EC 2.1.2.1). Catalysed by glycine hydroxymethyltransferase: glyA (CPR_1895).
* L-Serine => Pyruvate. L-Serine <=> Pyruvate + Ammonia (R00220, EC 4.3.1.17, 4.3.1.19). Catalysed by L-serine dehydratase: sdhB_1 (CPR_1057), sdhA_1 (CPR_1058), sdhB_2 (CPR_2642), sdhA_2 (CPR_2643); threonine dehydratase: tdcB.
* (S)-1-Pyrroline-5-carboxylate => L-Proline. L-Proline + NAD+ <=> (S)-1-Pyrroline-5-carboxylate + NADH + H+ (R01248, EC 1.5.1.2). Catalysed by pyrroline-5-carboxylate reductase: proC.
* O-Phospho-L-serine => L-Cysteine. O-Phospho-L-serine + Hydrogen sulfide <=> L-Cysteine + Orthophosphate (R07274, EC 2.5.1.47). Catalysed by cysteine synthase: CPR_0166, cysK.
* L-Leucine <=> 4-Methyl-2-oxopentanoate. L-Leucine + 2-Oxoglutarate <=> 4-Methyl-2-oxopentanoate + L-Glutamate (R01090, EC 2.6.1.42). Catalysed by branched-chain amino acid aminotransferase: ilvE.

Name of this pathway: Biosynthesis of amino acids - Clostridium perfringens SM101
KEGG pathway cpr01230
Class: Pathway map

[Modules complete in this genome]
* Cysteine biosynthesis, serine => cysteine (M00021)
* Glycolysis, core module involving three-carbon compounds (M00002)
* PRPP biosynthesis, ribose-5P => PRPP (M00005)
* Pentose phosphate pathway, non-oxidative phase, fructose-6P => ribose-5P (M00007)
* Proline biosynthesis, glutamate => proline (M00015)
